One subsystem of Lactobacillus salivarius strain NCIMB8817 (Tjmoutinho/Lactobacillus), a genome-scale metabolic model of Ligilactobacillus salivarius: 3 reactions and 4 genes.
The model file names no subsystems; reactions are grouped by the subsystem or pathway that their identifiers have in BiGG, VMH, KEGG or MetaCyc, so a group may be only a fragment of its pathway.

- Sedoheptulose 1,7-bisphosphate ⇌ Glycerone-phosphate + D-Erythrose4-phosphate in the cytosol. Sedoheptulose 1,7-bisphosphate D-glyceraldehyde-3-phosphate-lyase (EC 4.1.2.-, 4.1.2.13), encoded by 1624__SBML_DOTISBML_DOT__peg_._935.
- D-fructose-6-phosphate + Glyceraldehyde3-phosphate ⇌ D-Xylulose5-phosphate + D-Erythrose4-phosphate in the cytosol. D-Fructose 6-phosphate:D-glyceraldehyde-3-phosphate glycolaldehyde transferase (EC 2.2.1.1), encoded by 1624__SBML_DOTISBML_DOT__peg_._634.
- Phosphate + D-fructose-6-phosphate → H2O + Acetylphosphate + D-Erythrose4-phosphate in the cytosol. D-fructose-6-phosphate D-erythrose-4-phosphate-lyase (adding phosphate; acetyl-phosphate-forming) (EC 4.1.2.22), encoded by 1624__SBML_DOTISBML_DOT__peg_._254 or 1624__SBML_DOTISBML_DOT__peg_._642.

Genes: 1624__SBML_DOTISBML_DOT__peg_._935, 1624__SBML_DOTISBML_DOT__peg_._254, 1624__SBML_DOTISBML_DOT__peg_._642, 1624__SBML_DOTISBML_DOT__peg_._634

Subsystem: Carbon fixation in photosynthetic organisms